AGORA2 Lactobacillus paracasei UCD174: Flavonoid, isoflavonoid, and polyphenol metabolism
Organism: Lactobacillus paracasei UCD174
18 reactions and 22 genes.
Reactions are grouped by the subsystem they have in other AGORA2 strains.

1. S-Adenosyl-L-methionine:zymosterol C-methyltransferase (AMZMT)
   S-Adenosyl-L-methionine + zymosterol <=> S-Adenosyl-L-homocysteine + Fecosterol + H+  (cytoplasm)
   Genes: LCAUCD174_RS07580 or WP_003570291.1

2. S-Adenosyl-L-methionine: Cycloartenol Methyltransferase (CARTNLMT)
   S-Adenosyl-L-methionine + Cycloartenol <=> 24-Methylenecycloartanol + S-Adenosyl-L-homocysteine + H+  (cytoplasm)
   Genes: LCAUCD174_RS07580 or WP_003570291.1

3. S-Adenosyl-L-methionine:5,7,4-trihydroxyflavone 4-O-methyltransferase (SMTHFMT)
   S-Adenosyl-L-methionine + Apigenin <=> Acacetin + S-Adenosyl-L-homocysteine + H+  (cytoplasm)
   Genes: LCAUCD174_RS03740 or WP_003580332.1

4. Deoxylimonate A-ring-lactonohydrolase (DOLH)
   Deoxylimonate + H2O <=> Deoxylimononic acid D-ring-lactone + H+  (cytoplasm)
   Genes: WP_003594062.1

5. hydroxycinnamoyl-CoA:anthocyanidin 3,5-diglucoside 5-O-glucoside-6-O-hydroxycinnamoyltransferase (HCCOAHCLT)
   Caffeoyl-CoA + Pelargonidin 3,5-di-beta-D-glucoside <=> CoA + H+ + Pelargonidin 3-glucoside 5-caffeoylglucoside  (cytoplasm)
   Genes: LCAUCD174_RS01555

6. hydroxycinnamoyl-CoA:anthocyanidin 3,5-diglucoside 5-O-glucoside-6-O-hydroxycinnamoyltransferase (HCCOAHCMLT)
   Caffeoyl-CoA + Delphinidin 3,5-diglucoside <=> CoA + Delphinidin 3-glucoside 5-caffoyl-glucoside + H+  (cytoplasm)
   Genes: LCAUCD174_RS01555

7. hydroxycinnamoyl-CoA:anthocyanidin 3,5-diglucoside 5-O-glucoside-6-O-hydroxycinnamoyltransferase (HCCOAHCT)
   4-coumaroyl-CoA(4-) + Pelargonidin 3,5-di-beta-D-glucoside <=> Pelargonidin 3-O-beta-D-glucoside 5-O-(6-coumaroyl-beta-D-glucoside) + CoA  (cytoplasm)
   Genes: LCAUCD174_RS01555

8. hydroxycinnamoyl-CoA:anthocyanidin 3,5-diglucoside 5-O-glucoside-6-O-hydroxycinnamoyltransferase (HCLCOAHCT)
   4-coumaroyl-CoA(4-) + Delphinidin 3,5-diglucoside <=> Delphinidin 3-O-beta-D-glucoside 5-O-(6-coumaroyl-beta-D-glucoside) + CoA  (cytoplasm)
   Genes: LCAUCD174_RS01555

9. hydroxycinnamoyl-CoA:anthocyanidin 3,5-diglucoside 5-O-glucoside-6-O-hydroxycinnamoyltransferase (HCMLCOAHCLT)
   Caffeoyl-CoA + Cyanin <=> Cyanidin 3-glucoside 5-caffeoylglucoside + CoA + H+  (cytoplasm)
   Genes: LCAUCD174_RS01555

10. hydroxycinnamoyl-CoA:anthocyanidin 3,5-diglucoside 5-O-glucoside-6-O-hydroxycinnamoyltransferase (HCMLCOAHCT)
   4-coumaroyl-CoA(4-) + Cyanin <=> Cyanidin 3-O-beta-D-glucoside 5-O-(6-coumaroyl-beta-D-glucoside) + CoA  (cytoplasm)
   Genes: LCAUCD174_RS01555

11. (R)-mandelate:NAD+ 2-oxidoreductase (MNDLTOR)
   NAD+ + (R)-Mandelate <=> Benzoylformate + H+ + NADH  (cytoplasm)
   Genes: WP_003592635.1 or LCAUCD174_RS13270

12. (R)-(+)-Citronellal:NAD+ Oxidoreductase (RCTRNLOR)
   H2O + NAD+ + (R)-(+)-Citronellal <=> Citronellate + 2 H+ + NADH  (cytoplasm)
   Genes: WP_003592635.1 or LCAUCD174_RS13270

13. (S)-(-)-Citronellal:NAD+ Oxidoreductase (SCTRNLOR)
   H2O + NAD+ + (S)-3,7-Dimethyloct-6-enal <=> Citronellate + 2 H+ + NADH  (cytoplasm)
   Genes: WP_003592635.1 or LCAUCD174_RS13270

14. thiomorpholine-3-carboxylate:NADP+ 5,6-oxidoreductase (TMCOR)
   NADP+ + Thiomorpholine 3-carboxylate <=> 3,4-Dehydrothiomorpholine-3-carboxylate + H+ + NADPH  (cytoplasm)
   Genes: WP_003593246.1 or WP_003594240.1 or WP_003593248.1

15. thiomorpholine-3-carboxylate:NAD+ 5,6-oxidoreductase (TMRPNCOR)
   NAD+ + Thiomorpholine 3-carboxylate <=> 3,4-Dehydrothiomorpholine-3-carboxylate + H+ + NADH  (cytoplasm)
   Genes: WP_003594240.1 or WP_003593246.1 or WP_003593248.1

16. UDPglucose:gibberellin 2-O-beta-D-glucosyltransferase (UDPGBGT)
   Gibberellin 3 + UDPglucose <=> Gibberellin 2-O-beta-D-glucoside + H+ + UDP  (cytoplasm)
   Genes: WP_003595525.1

17. violaxanthin-neoxanthin isomerase (epoxide-opening) (VXNTHNNI)
   Violaxanthin <=> Neoxanthin  (cytoplasm)
   Genes: WP_003565202.1 or WP_003564921.1 or WP_003565038.1 or WP_003567833.1 or WP_003595548.1 or WP_003579561.1 or LCAUCD174_RS03620 or WP_003595991.1 or LCAUCD174_RS02580 or WP_003566320.1

18. violaxanthin-neoxanthin isomerase (epoxide-opening) (VXTHNNXI)
   9-cis-Neoxanthin <=> 9-cis-Violaxanthin  (cytoplasm)
   Genes: WP_003595991.1 or LCAUCD174_RS03620 or WP_003566320.1 or LCAUCD174_RS02580 or WP_003565202.1 or WP_003579561.1 or WP_003595548.1 or WP_003567833.1 or WP_003565038.1 or WP_003564921.1